# Nitrogen cycle - Amycolatopsis methanolica
KEGG pathway amq01310
Organism: Amycolatopsis methanolica (Prokaryotes > Bacteria > Actinomycetota > Amycolatopsis)
The steps and any description are KEGG's general ones. This genome's genes are matched to them by orthology.
Class: Pathway map

This map is essentially the same as map00910 Nitrogen metabolism, but an emphasis here is how chemical compounds are transformed as a biogeochemical cycle and how different microorganisms are involved in specific transformation processes represented by KEGG module M numbers. They include: nitrogen fixation of converting atmospheric nitrogen to ammonia by diazotrophs, such as Rhizobium and Klebsiella, nitrification or oxidation of ammonia to nitrite and nitrate by denitrifying bacteria, such as Nitrosospira, denitrification or reduction of nitrate ultimately to molecular nitrogen by denitrifying bacteria, such as Pseudomonas, dissimilatory nitrate reduction from nitrate to ammonia by many bacteria including Enterobacteria, and annamox or anaerobic ammonium oxidation for conversion of nitrite and ammonium ion directly to molecular nitrogen by certain Planctomycetota. In the nitrogen cycle, eukaryotes are involved only in the energy-consuming assimilatory nitrate reduction. More details of organism groups responsible for each transformation step can be viewed from Taxonomy mapping.

## Assimilatory nitrate reduction, nitrate => ammonia (module M00531, partly present)
(1) Nitrate => Nitrite. Nitrite + Acceptor + H2O <=> Nitrate + Reduced acceptor (R00798, EC 1.7.99.-). Catalysed by assimilatory nitrate reductase electron transfer subunit: nirB (AMETH_1010); assimilatory nitrate reductase catalytic subunit: nasA (AMETH_1009).
(2) Nitrite => Ammonia. Ammonia + 3 NAD+ + 2 H2O <=> Nitrite + 3 NADH + 3 H+ (R00787, EC 1.7.1.15). Catalysed by nitrite reductase (NADH) large subunit: nirB (AMETH_1012); nitrite reductase (NADH) small subunit: nirD (AMETH_1013).
